Lysine metabolism in Escherichia albertii KF1
Subsystem of AGORA2 Escherichia albertii KF1, a genome-scale metabolic model of Escherichia albertii KF1, version 2.01. It holds 12 reactions and 13 genes.

reaction | equation | compartment | EC | gene rule | PMID
Lysine biosynthesis AAA pathway 2/AcetylCoA to Lysine | N2-Acetyl-L-aminoadipyl-delta-phosphate + NADPH -> N2-Acetyl-L-aminoadipate semialdehyde + NADP+ + phosphate | cytosol | - | g.214925.CDS.3036 or g.214925.CDS.2687 | -
N-acetyl-L,L-diaminopimelate deacetylase | H2O + N6-Acetyl-LL-2,6-diaminoheptanedioate <-> LL-2,6-Diaminoheptanedioate + Acetate | cytosol | 3.5.1.47 | g.214925.CDS.1747 | -
diaminopimelate epimerase | LL-2,6-Diaminoheptanedioate <-> meso-2,6-Diaminoheptanedioate | cytosol | 5.1.1.7 | g.214925.CDS.2329 | -
diaminopimelate decarboxylase | meso-2,6-Diaminoheptanedioate + H+ -> CO2 + L-lysine | cytosol | 4.1.1.20 | g.214925.CDS.3409 | -
Lysine 2,3-aminomutase (EC 5.4.3.2) | L-lysine <-> (3S)-3,6-Diaminohexanoate | cytosol | 5.4.3.2 | g.214925.CDS.1170 | -
lysine decarboxylase | H+ + L-lysine -> 1,5-Diaminopentane + CO2 | cytosol | 4.1.1.18 | g.214925.CDS.2286 | -
dihydrodipicolinate synthase | L-Aspartate 4-semialdehyde + Pyruvate -> 2,3-Dihydrodipicolinate + 2 H2O + H+ | cytosol | 4.3.3.7 | g.214925.CDS.2425 or g.214925.CDS.3758 | -
dihydrodipicolinate reductase (NADPH) | 2,3-Dihydrodipicolinate + H+ + NADPH -> NADP+ + 2,3,4,5-Tetrahydrodipicolinate | cytosol | 1.3.1.26 | g.214925.CDS.1587 | -
tetrahydrodipicolinate succinylase | H2O + Succinyl-CoA + 2,3,4,5-Tetrahydrodipicolinate -> CoA + N-Succinyl-2-L-amino-6-oxoheptanedioate | cytosol | 2.3.1.117 | g.214925.CDS.1310 or g.214925.CDS.1310 | -
succinyldiaminopimelate transaminase | 2-Oxoglutarate + N-Succinyl-LL-2,6-diaminoheptanedioate <-> L-glutamate + N-Succinyl-2-L-amino-6-oxoheptanedioate | cytosol | 2.6.1.17 | g.214925.CDS.2432 | -
L-2-Amino-6-oxopimelate conversion to 2,3,4,5-Tetrahydrodipicolinate (spontaneous) | L-2-Amino-6-oxopimelate -> H2O + H+ + 2,3,4,5-Tetrahydrodipicolinate | cytosol | - | - | -
succinyl-diaminopimelate desuccinylase | H2O + N-Succinyl-LL-2,6-diaminoheptanedioate -> LL-2,6-Diaminoheptanedioate + Succinate | cytosol | 3.5.1.18 | g.214925.CDS.3176 | -

Genes: g.214925.CDS.3036, g.214925.CDS.2687, g.214925.CDS.1747, g.214925.CDS.3409, g.214925.CDS.2329, g.214925.CDS.1587, g.214925.CDS.2425, g.214925.CDS.3758, g.214925.CDS.1170, g.214925.CDS.2286, g.214925.CDS.3176, g.214925.CDS.2432, g.214925.CDS.1310